# Biosynthesis of nucleotide sugars - Gallibacterium anatis
KEGG pathway gan01250
Organism: Gallibacterium anatis (Prokaryotes > Bacteria > other Gammaproteobacteria > Gallibacterium)
Genes are placed on KEGG's reference pathway by orthology. The organism may not use every step.
Class: Pathway map

[UDP-MurNAc biosynthesis, Fru-6P => UDP-MurNAc (module M00995, complete in this genome)]
1) D-Fructose 6-phosphate => D-Glucosamine 6-phosphate. L-Glutamine + D-Fructose 6-phosphate <=> L-Glutamate + D-Glucosamine 6-phosphate (R00768, EC 2.6.1.16). Catalysed by glutamine---fructose-6-phosphate transaminase (isomerizing): UMN179_00703.
2) D-Glucosamine 6-phosphate => alpha-D-Glucosamine 1-phosphate. alpha-D-Glucosamine 1-phosphate <=> D-Glucosamine 6-phosphate (R02060, EC 5.4.2.10). Catalysed by phosphoglucosamine mutase: UMN179_00308.
3) alpha-D-Glucosamine 1-phosphate => N-Acetyl-alpha-D-glucosamine 1-phosphate. Acetyl-CoA + alpha-D-Glucosamine 1-phosphate <=> CoA + N-Acetyl-alpha-D-glucosamine 1-phosphate (R05332, EC 2.3.1.157). Catalysed by bifunctional UDP-N-acetylglucosamine pyrophosphorylase / glucosamine-1-phosphate N-acetyltransferase: UMN179_01670.
4) N-Acetyl-alpha-D-glucosamine 1-phosphate => UDP-N-acetyl-alpha-D-glucosamine. UTP + N-Acetyl-alpha-D-glucosamine 1-phosphate <=> Diphosphate + UDP-N-acetyl-alpha-D-glucosamine (R00416, EC 2.7.7.23). Catalysed by bifunctional UDP-N-acetylglucosamine pyrophosphorylase / glucosamine-1-phosphate N-acetyltransferase: UMN179_01670.
5) UDP-N-acetyl-alpha-D-glucosamine => UDP-N-acetyl-3-(1-carboxyvinyl)-D-glucosamine. Phosphoenolpyruvate + UDP-N-acetyl-alpha-D-glucosamine <=> UDP-N-acetyl-3-(1-carboxyvinyl)-D-glucosamine + Orthophosphate (R00660, EC 2.5.1.7). Catalysed by UDP-N-acetylglucosamine 1-carboxyvinyltransferase: UMN179_01130.
6) UDP-N-acetyl-3-(1-carboxyvinyl)-D-glucosamine => UDP-N-acetylmuramate. UDP-N-acetylmuramate + NAD+ <=> UDP-N-acetyl-3-(1-carboxyvinyl)-D-glucosamine + NADH + H+ (R03191, EC 1.3.1.98). Catalysed by UDP-N-acetylmuramate dehydrogenase: UMN179_01338. Alternatively: UDP-N-acetylmuramate + NADP+ <=> UDP-N-acetyl-3-(1-carboxyvinyl)-D-glucosamine + NADPH + H+ (R03192, EC 1.3.1.98). Catalysed by UDP-N-acetylmuramate dehydrogenase: UMN179_01338.

[ADP-LDmanHep biosynthesis, sedoheptulose-7P => ADP-LDmanHep (module M00064, complete in this genome)]
1) Sedoheptulose 7-phosphate <=> D-glycero-beta-D-manno-Heptose 7-phosphate (R05645, EC 5.3.1.28). Catalysed by D-sedoheptulose 7-phosphate isomerase: UMN179_02080.
2) D-glycero-beta-D-manno-Heptose 7-phosphate => D-glycero-beta-D-manno-Heptose 1,7-bisphosphate. ATP + D-glycero-beta-D-manno-Heptose 7-phosphate <=> ADP + D-glycero-beta-D-manno-Heptose 1,7-bisphosphate (R05646, EC 2.7.1.167). Catalysed by D-beta-D-heptose 7-phosphate kinase / D-beta-D-heptose 1-phosphate adenosyltransferase: UMN179_00170.
3) D-glycero-beta-D-manno-Heptose 1,7-bisphosphate => D-glycero-beta-D-manno-Heptose 1-phosphate. D-glycero-beta-D-manno-Heptose 1,7-bisphosphate + H2O <=> D-glycero-beta-D-manno-Heptose 1-phosphate + Orthophosphate (R05647, EC 3.1.3.82). Catalysed by D-glycero-D-manno-heptose 1,7-bisphosphate phosphatase: UMN179_00651.
4) D-glycero-beta-D-manno-Heptose 1-phosphate => ADP-D-glycero-beta-D-manno-heptose. ATP + D-glycero-beta-D-manno-Heptose 1-phosphate <=> Diphosphate + ADP-D-glycero-beta-D-manno-heptose (R05644, EC 2.7.7.70). Catalysed by D-beta-D-heptose 7-phosphate kinase / D-beta-D-heptose 1-phosphate adenosyltransferase: UMN179_00170.
5) ADP-D-glycero-beta-D-manno-heptose <=> ADP-L-glycero-beta-D-manno-heptose (R05176, EC 5.1.3.20). Catalysed by ADP-L-glycero-D-manno-heptose 6-epimerase: UMN179_01930.

[CMP-KDO biosynthesis, ribulose-5P => CMP-KDO (module M00063, complete in this genome)]
1) D-Ribulose 5-phosphate => D-Arabinose 5-phosphate. D-Arabinose 5-phosphate <=> D-Ribulose 5-phosphate (R01530, EC 5.3.1.13). Catalysed by arabinose-5-phosphate isomerase: UMN179_00106.
2) D-Arabinose 5-phosphate => 3-Deoxy-D-manno-octulosonate 8-phosphate. 3-Deoxy-D-manno-octulosonate 8-phosphate + Orthophosphate <=> Phosphoenolpyruvate + D-Arabinose 5-phosphate + H2O (R03254, EC 2.5.1.55). Catalysed by 2-dehydro-3-deoxyphosphooctonate aldolase (KDO 8-P synthase): UMN179_02221.
3) 3-Deoxy-D-manno-octulosonate 8-phosphate => 3-Deoxy-D-manno-octulosonate. 3-Deoxy-D-manno-octulosonate 8-phosphate + H2O <=> 3-Deoxy-D-manno-octulosonate + Orthophosphate (R03350, EC 3.1.3.45). Catalysed by 3-deoxy-D-manno-octulosonate 8-phosphate phosphatase (KDO 8-P phosphatase): UMN179_00107.
4) 3-Deoxy-D-manno-octulosonate => CMP-3-deoxy-D-manno-octulosonate. CTP + 3-Deoxy-D-manno-octulosonate <=> Diphosphate + CMP-3-deoxy-D-manno-octulosonate (R03351, EC 2.7.7.38). Catalysed by 3-deoxy-manno-octulosonate cytidylyltransferase (CMP-KDO synthetase): UMN179_00661.

[UDP-Gal biosynthesis, Gal => UDP-Gal (module M00554, complete in this genome)]
1) alpha-D-Galactose => alpha-D-Galactose 1-phosphate. ATP + alpha-D-Galactose <=> ADP + alpha-D-Galactose 1-phosphate (R01092, EC 2.7.1.6). Catalysed by galactokinase: UMN179_01896.
2) alpha-D-Galactose 1-phosphate => UDP-alpha-D-galactose. UDP-glucose + alpha-D-Galactose 1-phosphate <=> D-Glucose 1-phosphate + UDP-alpha-D-galactose (R00955, EC 2.7.7.12). Catalysed by UDPglucose--hexose-1-phosphate uridylyltransferase: UMN179_01897.

[UDP-Galf biosynthesis, UDP-Glc => UDP-Galf (module M01004, complete in this genome)]
1) UDP-glucose <=> UDP-alpha-D-galactose (R00291, EC 5.1.3.2). Catalysed by UDP-glucose 4-epimerase: UMN179_00423.
2) UDP-alpha-D-galactose <=> UDP-alpha-D-galactofuranose (R00505, EC 5.4.99.9). Catalysed by UDP-galactopyranose mutase: UMN179_02141.

[UDP-Glc biosynthesis, Glc => UDP-Glc (module M00549, partly present)]
1) alpha-D-Glucose => alpha-D-Glucose 6-phosphate. ATP + alpha-D-Glucose <=> ADP + alpha-D-Glucose 6-phosphate (R01786, EC 2.7.1.2). Catalysed by glucokinase: UMN179_00932.
2) alpha-D-Glucose 6-phosphate => D-Glucose 1-phosphate. Reaction R00959. No gene is listed for this step.
3) D-Glucose 1-phosphate => UDP-glucose. UTP + D-Glucose 1-phosphate <=> Diphosphate + UDP-glucose (R00289, EC 2.7.7.9). Catalysed by UTP--glucose-1-phosphate uridylyltransferase: UMN179_01570, UMN179_02146.

[GDP-DDmanHep biosynthesis, sedoheptulose-7P => GDP-DDmanHep (module M01028, partly present)]
1) Sedoheptulose 7-phosphate <=> D-glycero-alpha-D-manno-Heptose 7-phosphate (R09769, EC 5.3.1.28). Catalysed by D-sedoheptulose 7-phosphate isomerase: UMN179_02080.
2) D-glycero-alpha-D-manno-Heptose 7-phosphate => D-glycero-alpha-D-manno-Heptose 1,7-bisphosphate. Reaction R09770. No gene is listed for this step.
3) D-glycero-alpha-D-manno-Heptose 1,7-bisphosphate => D-glycero-alpha-D-manno-Heptose 1-phosphate. D-glycero-alpha-D-manno-Heptose 1,7-bisphosphate + H2O <=> D-glycero-alpha-D-manno-Heptose 1-phosphate + Orthophosphate (R09771, EC 3.1.3.83). Catalysed by D-glycero-D-manno-heptose 1,7-bisphosphate phosphatase: UMN179_00651.
4) D-glycero-alpha-D-manno-Heptose 1-phosphate => GDP-D-glycero-alpha-D-manno-heptose. Reaction R09772. No gene is listed for this step.

[GDP-Man biosynthesis, Fru-6P => GDP-Man (module M01000, partly present)]
1) D-Fructose 6-phosphate <=> D-Mannose 6-phosphate. D-Mannose 6-phosphate <=> D-Fructose 6-phosphate (R00772, EC 5.3.1.8). Catalysed by mannose-6-phosphate isomerase: UMN179_00754.
2) D-Mannose 6-phosphate <=> D-Mannose 1-phosphate (R01818, EC 5.4.2.8). Catalysed by phosphomannomutase: UMN179_01569.
3) D-Mannose 1-phosphate => GDP-mannose. Reaction R00885. No gene is listed for this step.

[Further reactions]
* N-Acetylneuraminate <=> CMP-N-acetylneuraminate. CTP + N-Acetylneuraminate <=> Diphosphate + CMP-N-acetylneuraminate (R01117, EC 2.7.7.43). Catalysed by N-acylneuraminate cytidylyltransferase: UMN179_00299.
* dTDP-glucose => dTDP-4-oxo-6-deoxy-D-glucose. dTDP-glucose <=> dTDP-4-oxo-6-deoxy-D-glucose + H2O (R06513, EC 4.2.1.46). Catalysed by dTDP-glucose 4,6-dehydratase: UMN179_02144.
* 1,6-Anhydro-N-acetyl-beta-muramate => N-Acetylmuramic acid 6-phosphate. ATP + 1,6-Anhydro-N-acetyl-beta-muramate + H2O <=> ADP + N-Acetylmuramic acid 6-phosphate (R12755, EC 2.7.1.170). Catalysed by anhydro-N-acetylmuramic acid kinase: UMN179_01318.
* D-Glucose 1-phosphate => ADP-glucose. ATP + D-Glucose 1-phosphate <=> Diphosphate + ADP-glucose (R00948, EC 2.7.7.27). Catalysed by glucose-1-phosphate adenylyltransferase: UMN179_00042.
* alpha-D-Glucose 6-phosphate <=> D-Fructose 6-phosphate (R13199, EC 5.3.1.9). Catalysed by glucose-6-phosphate isomerase: UMN179_00695.
* UDP-L-arabinose <=> UDP-L-arabinofuranose (R09009, EC 5.4.99.9). Catalysed by UDP-galactopyranose mutase: UMN179_02141.
* D-Fructose => D-Fructose 6-phosphate. ATP + D-Fructose <=> ADP + D-Fructose 6-phosphate (R00760, EC 2.7.1.4). Catalysed by fructokinase: UMN179_01100.

[Modules complete in this genome]
* CMP-KDO biosynthesis, ribulose-5P => CMP-KDO (M00063)
* ADP-LDmanHep biosynthesis, sedoheptulose-7P => ADP-LDmanHep (M00064)
* UDP-Gal biosynthesis, Gal => UDP-Gal (M00554)
* UDP-GlcNAc biosynthesis, prokaryotes, Fru-6P => UDP-GlcNAc (M00909)
* UDP-MurNAc biosynthesis, Fru-6P => UDP-MurNAc (M00995)
* UDP-Galf biosynthesis, UDP-Glc => UDP-Galf (M01004)
